Reactions with no subsystem in an organism or community that the file does not name
Subsystem of BPE_RA3 (Devlin-Moyer/macaw), a genome-scale metabolic model of an organism or community that the file does not name. It holds 91 reactions and 175 genes.

1. glutathione:NAD+ oxidoreductase (R00094), EC 1.8.1.7
   NAD+ + 2 Glutathione <=> NADH + H+ + Glutathione disulfide  (system)
   Genes: BP2120

2. carbonate hydro-lyase (carbon-dioxide-forming); (R00132), EC 4.2.1.1
   Carbonic acid <=> H2O + CO2  (system)
   Genes: BP3425

3. adenosine-3',5'-bisphosphate 3'-phosphohydrolase (R00188), EC 3.1.3.7, 3.1.3.97
   H2O + Adenosine 3',5'-bisphosphate <=> Orthophosphate + AMP  (system)
   Genes: BP1116

4. citrate oxaloacetate-lyase (forming acetate from the pro-S carboxymethyl group of citrate); (R00362), EC 4.1.3.6
   Citrate <=> Acetate + Oxaloacetate  (system)
   Genes: BP1348 or BP1861

5. O3-Acetyl-L-serine acetate-lyase (adding hydrogen sulfide) (R03601), EC 2.5.1.47
   O-Acetyl-L-serine + Hydrogen selenide <=> Acetate + L-Selenocysteine  (system)
   Genes: BP0958

6. O3-acetyl-L-serine:thiosulfate 2-amino-2-carboxyethyltransferase (reducing, L-cysteine-forming); (R04859), EC 2.5.1.47, 2.5.1.49
   H+ + Thiosulfate + Thioredoxin + O-Acetyl-L-serine <=> Acetate + Sulfite + L-Cysteine + Thioredoxin disulfide  (system)
   Genes: BP0958 or BP3528

7. L-cysteine:sulfur-acceptor sulfurtransferase (R11528), EC 2.8.1.7
   L-Cysteine + [Protein]-L-cysteine <=> L-Alanine + [Protein]-S-sulfanyl-L-cysteine  (system)
   Genes: BP1799 or BP1842

8. N-Acetylmuramoyl-Ala amidohydrolase (R04112), EC 3.5.1.28
   H2O + N-Acetylmuramoyl-Ala <=> L-Alanine + N-Acetylmuramate  (system)
   Genes: BP0246

9. [enzyme]-S-sulfanylcysteine:sulfur-acceptor sulfurtransferase (R11529), EC 2.8.1.7
   [Protein]-L-cysteine + [Enzyme]-S-sulfanylcysteine <=> [Enzyme]-cysteine + [Protein]-S-sulfanyl-L-cysteine  (system)
   Genes: BP1799

10. [enzyme]-S-sulfanylcysteine:tRNA-uridine sulfurtransferase (ATP-hydrolysing) (R08700), EC 2.8.1.13
   ATP + tRNA uridine + [Enzyme]-S-sulfanylcysteine <=> Diphosphate + AMP + [Enzyme]-cysteine + tRNA containing 2-thiouridine  (system)
   Genes: BP2893

11. (deoxyribonucleotide)n:5'-phospho-(deoxyribonucleotide)m ligase (AMP-forming, NMN-forming) (R00382), EC 6.5.1.2, 6.5.1.6
   NAD+ + C00039(n) + C02128(m) <=> AMP + C00039(n+m) + Nicotinamide D-ribonucleotide  (system)
   Genes: BP3560

12. S-adenosyl-L-methionine:tRNA guanine N1-methyltransferase; (R00597), EC 2.1.1.228
   S-Adenosyl-L-methionine + tRNA guanine <=> S-Adenosyl-L-homocysteine + tRNA containing N1-methylguanine  (system)
   Genes: BP1841

13. S-adenosyl-L-methione:demethylmenaquinol methyltransferase (R09736), EC 2.1.1.163
   S-Adenosyl-L-methionine + Demethylmenaquinol <=> S-Adenosyl-L-homocysteine + Menaquinol  (system)
   Genes: BP0161

14. tRNA (N6-dimethylallyladenosine):sulfur-donor,S-adenosyl-L-methionine C2-methylthiotransferase (R10645), EC 2.8.4.3
   2 S-Adenosyl-L-methionine + tRNA containing 6-isopentenyladenosine + Sulfur donor <=> S-Adenosyl-L-homocysteine + L-Methionine + 5'-Deoxyadenosine + 2-Methylthio-N6-dimethylallyladenine in tRNA  (system)
   Genes: BP1041

15. R10647, EC 2.8.4.3
   S-Adenosyl-L-methionine + 2-Thio-N6-dimethylallyladenine in tRNA <=> S-Adenosyl-L-homocysteine + 2-Methylthio-N6-dimethylallyladenine in tRNA  (system)
   Genes: BP1041

16. [ribosomal protein S12]-L-aspartate:sulfur-donor,S-adenosyl-L-methionine C3-methylthiotransferase (R10652), EC 2.8.4.4
   2 S-Adenosyl-L-methionine + Sulfur donor + [Ribosomal protein S12]-L-aspartate <=> S-Adenosyl-L-homocysteine + L-Methionine + 5'-Deoxyadenosine + [Ribosomal protein S12]-3-methylthioaspartate  (system)
   Genes: BP0545

17. S-adenosyl-L-methionine:[protein]-L-glutamine (N5-glutamine)-methyltransferase (R10806), EC 2.1.1.297, 2.1.1.298
   S-Adenosyl-L-methionine + Protein glutamine <=> S-Adenosyl-L-homocysteine + Protein N5-methyl-L-glutamine  (system)
   Genes: BP0679 or BP1762

18. R10646, EC 2.8.4.3
   S-Adenosyl-L-methionine + tRNA containing 6-isopentenyladenosine + Sulfur donor <=> L-Methionine + 5'-Deoxyadenosine + 2-Thio-N6-dimethylallyladenine in tRNA  (system)
   Genes: BP1041

19. menaquinol:O2 oxidoreductase (H+-transporting) (R09492), EC 1.10.3.12
   Oxygen + 2 Menaquinol <=> 2 H2O + 2 Menaquinone  (system)
   Genes: BP2932 or BP2730 or BP2933

20. acyl-[acyl-carrier protein]:NADP+ oxidoreductase (R01404), EC 1.3.1.10, 1.3.1.39, 1.3.1.104
   NADP+ + Acyl-[acyl-carrier protein] <=> NADPH + H+ + trans-2,3-Dehydroacyl-[acyl-carrier protein]  (system)
   Genes: BP0229 or BP1163 or BP3215 or BP1002

21. 4-hydroxy-2-oxo-heptandioate succinate-semialdehyde-lyase (pyruvate-forming) (R01645), EC 4.1.2.52
   4-Hydroxy-2-oxo-heptanedioate <=> Pyruvate + Succinate semialdehyde  (system)
   Genes: BP2774

22. pyruvate:[dihydrolipoyllysine-residue acetyltransferase]-lipoyllysine 2-oxidoreductase (decarboxylating, acceptor-acetylating) (R01699), EC 1.2.4.1
   Pyruvate + Enzyme N6-(lipoyl)lysine <=> CO2 + [Dihydrolipoyllysine-residue acetyltransferase] S-acetyldihydrolipoyllysine  (system)
   Genes: BP0629 or BP0628 or BP0993 or BP1121

23. 2-Acetolactate pyruvate-lyase (carboxylating) (R03050), EC 2.2.1.6
   Thiamin diphosphate + 2-Acetolactate <=> Pyruvate + 2-(alpha-Hydroxyethyl)thiamine diphosphate  (system)
   Genes: BP0467 or BP0789 or BP0784 or BP3453 or BP0773 or BP1538 or BP0860 or BP1860 or BP1535 or BP0790

24. 3-mercaptopyruvate:cyanide sulfurtransferase (R03106), EC 2.8.1.2
   Mercaptopyruvate + Hydrogen cyanide <=> Pyruvate + Thiocyanate  (system)
   Genes: BP2280

25. (S)-2-Acetolactate pyruvate-lyase (carboxylating) (R04672), EC 2.2.1.6
   Thiamin diphosphate + (S)-2-Acetolactate <=> Pyruvate + 2-(alpha-Hydroxyethyl)thiamine diphosphate  (system)
   Genes: BP0467 or BP0789 or BP0784 or BP3453 or BP0773 or BP1538 or BP0860 or BP1860 or BP1535 or BP0790

26. (3R)-citramalyl-CoA pyruvate-lyase (acetyl-CoA-forming) (R10674), EC 4.1.3.46
   (3R)-Citramalyl-CoA <=> Pyruvate + Acetyl-CoA  (system)
   Genes: BP3695

27. carboxybiotin-carboxyl-carrier-protein:acetyl-CoA carboxytransferase (R04386), EC 6.4.1.2
   Acetyl-CoA + Carboxybiotin-carboxyl-carrier protein <=> Malonyl-CoA + Holo-[carboxylase]  (system)
   Genes: BP1910 or BP3591

28. biotin-carboxyl-carrier-protein:carbon-dioxide ligase (ADP-forming) (R04385), EC 6.3.4.14
   ATP + HCO3- + Holo-[carboxylase] <=> ADP + Orthophosphate + Carboxybiotin-carboxyl-carrier protein  (system)
   Genes: BP0449 or BP0889 or BP2996

29. (S)-2-Aceto-2-hydroxybutanoate pyruvate-lyase (carboxylating) (R04673), EC 2.2.1.6
   2-Oxobutanoate + 2-(alpha-Hydroxyethyl)thiamine diphosphate <=> Thiamin diphosphate + (S)-2-Aceto-2-hydroxybutanoate  (system)
   Genes: BP0467 or BP0789 or BP0784 or BP3453 or BP0773 or BP1538 or BP0860 or BP1860 or BP1535 or BP0790

30. Dihydrolipoamide:NAD+ oxidoreductase (R01698), EC 1.8.1.4
   NAD+ + Dihydrolipoamide <=> NADH + H+ + Lipoamide  (system)
   Genes: BP1126 or BP0995 or BP0618 or BP1729

31. (R,R)-tartrate carboxy-lyase (D-glycerate-forming) (R01751), EC 4.1.1.73
   (R,R)-Tartaric acid <=> CO2 + D-Glycerate  (system)
   Genes: BP2291

32. (3R)-3-hydroxyacyl-CoA:NADP+ oxidoreductase (R01779), EC 1.1.1.36
   NADP+ + (3R)-3-Hydroxyacyl-CoA <=> NADPH + H+ + 3-Oxoacyl-CoA  (system)
   Genes: BP1150 or BP2441 or BP2554 or BP2854 or BP0772 or BP1128 or BP2841 or BP2094 or BP1785 or BP1672 or BP0859 or BP0229 or BP1668 or BP0464 or BP1222 or BP2454 or BP3244 or BP0219 or BP1132

33. NADH:ubiquinone oxidoreductase (R02166), EC 1.6.5.3
   Acceptor + Ubiquinol <=> Reduced acceptor + Ubiquinone  (system)
   Genes: BP3419 or BP0842 or BP0844 or BP0845 or BP0846 or BP0847 or BP0848 or BP0852 or BP1691 or BP0853 or BP0854

34. N-acyl-D-amino acid amidohydrolase (R02192), EC 3.5.1.81
   H2O + N-Acyl-D-amino acid <=> Carboxylate + D-Amino acid  (system)
   Genes: BP1207

35. Monocarboxylic acid amide amidohydrolase (R03909), EC 3.5.1.4
   H2O + Monocarboxylic acid amide <=> Ammonia + Carboxylate  (system)
   Genes: BP0487 or BP1827 or BP0130 or BP2039 or BP3713 or BP0722 or BP2875

36. D-amino acid:quinone oxidoreductase (deaminating) (R09493), EC 1.4.5.1
   H2O + D-Amino acid + Quinone <=> Ammonia + 2-Oxo acid + Hydroquinone (C15603)  (system)
   Genes: BP1818 or BP3009 or BP2210

37. 2-Propyn-1-al:NAD+ oxidoreductase (R02940), EC 1.2.1.3
   H2O + NAD+ + 2-Propynal <=> NADH + H+ + Propynoate  (system)
   Genes: BP2157 or BP0465 or BP0919

38. tRNA-guanosine34:queuine tRNA-D-ribosyltransferase (R03789), EC 2.4.2.29
   Queuine + tRNA guanine <=> Guanine + tRNA queuine  (system)
   Genes: BP1049

39. tRNA-guanosine34:7-aminomethyl-7-carbaguanine tRNA-D-ribosyltransferase (R10209), EC 2.4.2.29
   tRNA guanine + 7-Aminomethyl-7-carbaguanine <=> Guanine + tRNA 7-aminomethyl-7-carbaguanine  (system)
   Genes: BP1049

40. (5-Glutamyl)-peptide:amino-acid 5-glutamyltransferase (R03867), EC 2.3.2.2
   Amino acid + Leukotriene C4 <=> 5-L-Glutamyl amino acid + Leukotriene D4  (system)
   Genes: BP0252 or BP2693 or BP3052 or BP3107

41. (R)-2,3-dihydroxy-3-methylbutanoate:NADP+ oxidoreductase (isomerizing) (R04439), EC 1.1.1.86, 1.1.1.383
   NADP+ + (R)-2,3-Dihydroxy-3-methylbutanoate <=> NADPH + H+ + (S)-2-Acetolactate  (system)
   Genes: BP0791

42. Glycodeoxycholate amidohydrolase (R04486), EC 3.5.1.24
   H2O + Glycodeoxycholate <=> Glycine + Deoxycholic acid  (system)
   Genes: BP0474

43. Taurodeoxycholate amidohydrolase (R04487), EC 3.5.1.24
   H2O + Taurodeoxycholate <=> Taurine + Deoxycholic acid  (system)
   Genes: BP0474

44. rxn03129 (R04547), EC 1.3.99.-
   FAD + 3alpha,7alpha-Dihydroxy-5beta-cholestanoyl-CoA <=> FADH2 + 3alpha,7alpha-Dihydroxy-5beta-cholest-24-enoyl-CoA  (system)
   Genes: BP1445 or BP0634 or BP0625

45. rxn03148 (R04592), EC 1.3.99.-
   FAD + 3alpha,7alpha,12alpha-Trihydroxy-5beta-cholestanoyl-CoA <=> FADH2 + 3alpha,7alpha,12alpha-Trihydroxy-5beta-cholest-24-enoyl-CoA  (system)
   Genes: BP1445 or BP0634 or BP0625

46. ATP:L-selenomethione S-adenosyltransferase (R04771), EC 2.5.1.6
   H2O + ATP + L-Selenomethionine <=> Orthophosphate + Diphosphate + Se-Adenosylselenomethionine  (system)
   Genes: BP3071

47. rxn03282 (R04805), EC 1.1.1.1
   NAD+ + 3alpha,7alpha,26-Trihydroxy-5beta-cholestane <=> NADH + H+ + 3alpha,7alpha-Dihydroxy-5beta-cholestan-26-al  (system)
   Genes: BP2864 or BP0777 or BP3708

48. 3alpha,7alpha-Dihydroxy-5beta-cholestan-26-al:NAD+ oxidoreductase (R04506), EC 1.2.1.3
   H2O + NAD+ + 3alpha,7alpha-Dihydroxy-5beta-cholestan-26-al <=> NADH + H+ + 3alpha,7alpha-Dihydroxy-5beta-cholestanate  (system)
   Genes: BP2157 or BP0465 or BP0919

49. (5-L-glutamyl)-peptide:Se-Methylselenocysteine 5-glutamyltransferase (R04935), EC 2.3.2.2
   (5-L-Glutamyl)-peptide + Se-Methyl-L-selenocysteine <=> Peptide + gamma-Glutamyl-Se-methylselenocysteine  (system)
   Genes: BP0252 or BP2693 or BP3052 or BP3107

50. Se-Adenosylselenohomocysteine hydrolase (R04936), EC 3.3.1.1
   H2O + Se-Adenosyl-L-selenohomocysteine <=> Adenosine + Selenohomocysteine  (system)
   Genes: BP3068

51. L-Serine hydro-lyase (adding homocysteine) (R04942), EC 4.2.1.22
   L-Serine + Selenohomocysteine <=> H2O + L-Selenocystathionine  (system)
   Genes: BP0958

52. rxn03874 (R05595), EC 4.2.1.17
   H2O + Crotonoyl-CoA <=> 3-Hydroxybutanoyl-CoA  (system)
   Genes: BP0627 or BP3277 or BP0635 or BP3706 or BP0029 or BP1782 or BP2093 or BP3844 or BP0662 or BP0417 or BP0145 or BP3305 or BP1446 or BP0309 or BP3304 or BP2063 or BP3848 or BP0534 or BP2550

53. (S)-3-Hydroxybutanoyl-CoA:NADP+ oxidoreductase (R05576), EC 1.1.1.157
   NADP+ + 3-Hydroxybutanoyl-CoA <=> NADPH + H+ + Acetoacetyl-CoA  (system)
   Genes: BP0217

54. 4-(phosphonooxy)threonine:NAD oxidoreductase (R05837), EC 1.1.1.262
   NAD+ + O-Phospho-4-hydroxy-L-threonine <=> NADH + CO2 + H+ + 3-Amino-2-oxopropyl phosphate  (system)
   Genes: BP2789 or BP1813

55. GTP:GTP guanylyltransferase (R08057), EC 2.7.7.65
   2 GTP <=> 2 Diphosphate + 3',5'-Cyclic diGMP  (system)
   Genes: BP3507 or BP1441

56. 2-dehydro-L-idonate:NADP+ 5-oxidoreductase (R08878), EC 1.1.1.274, 1.1.1.346
   NADP+ + 2-Dehydro-L-idonate <=> NADPH + H+ + 2,5-Didehydro-D-gluconate  (system)
   Genes: BP0900 or BP1609

57. acyl-ACP:sn-glycerol-3-phosphate 1-O-acyltransferase (R09380), EC 2.3.1.15
   sn-Glycerol 3-phosphate + Acyl-[acyl-carrier protein] <=> Acyl-carrier protein + 1-Acyl-sn-glycerol 3-phosphate  (system)
   Genes: BP2444 or BP1718

58. CTP,CTP,ATP:tRNA cytidylyl,cytidylyl,adenylyltransferase (R09382), EC 2.7.7.72
   ATP + 2 CTP + tRNA precursor <=> 3 Diphosphate + tRNA with a 3' CCA end  (system)
   Genes: BP3059 or BP0239

59. ATP:tRNA adenylyltransferase (R09386), EC 2.7.7.72
   ATP + tRNA with a 3' CC end <=> Diphosphate + tRNA with a 3' CCA end  (system)
   Genes: BP3059 or BP0239

60. CTP:tRNA cytidylyltransferase (R09383), EC 2.7.7.72
   CTP + tRNA precursor <=> Diphosphate + tRNA with a 3' cytidine  (system)
   Genes: BP3059 or BP0239

61. CTP:tRNA cytidylyltransferase (R09384), EC 2.7.7.72
   CTP + tRNA with a 3' cytidine <=> Diphosphate + tRNA with a 3' CC end  (system)
   Genes: BP3059 or BP0239

62. L-lysine:[tRNA(Ile2)]-cytidine34 ligase (AMP-forming) (R09597), EC 6.3.4.19
   ATP + L-Lysine + [tRNA(Ile2)]-cytidine34 <=> H2O + Diphosphate + AMP + [tRNA(Ile2)]-lysidine34  (system)
   Genes: BP1912

63. CMP-3-deoxy-D-manno-oct-2-ulosonate:(KDO)2-lipid IVA 3-deoxy-D-manno-oct-2-ulosonate transferase [(2->8) glycosidic bond-forming] (R09763), EC 2.4.99.14
   CMP-3-deoxy-D-manno-octulosonate + Di[3-deoxy-D-manno-octulosonyl]-lipid IV(A) <=> CMP + alpha-Kdo-(2->8)-alpha-Kdo-(2->4)-alpha-Kdo-(2->6)-lipid IVA  (system)
   Genes: BP0095

64. D-glycero-D-manno-heptose 7-phosphate aldose-ketose-isomerase (R09768), EC 5.3.1.28
   Sedoheptulose 7-phosphate <=> D-glycero-D-manno-Heptose 7-phosphate  (system)
   Genes: BP0388

65. 4-amino-4-deoxy-alpha-L-arabinopyranosyl ditrans,octacis-undecaprenyl phosphate:lipid IVA 4-amino-4-deoxy-beta-L-arabinopyranosyltransferase (R09773), EC 2.4.2.43
   2,3,2'3'-Tetrakis(3-hydroxytetradecanoyl)-D-glucosaminyl-1,6-beta-D-glucosamine 1,4'-bisphosphate + Undecaprenyl phosphate alpha-L-Ara4N <=> di-trans,poly-cis-Undecaprenyl phosphate + Lipid IIA  (system)
   Genes: BP0398

66. UDP-N-acetyl-D-glucosamine:undecaprenyl-phosphate N-acetyl-D-glucosamine phosphotransferase (R08856), EC 2.7.8.33
   UDP-N-acetyl-alpha-D-glucosamine + di-trans,poly-cis-Undecaprenyl phosphate <=> UMP + N-Acetyl-D-glucosaminyldiphosphoundecaprenol  (system)
   Genes: BP3151

67. 4-amino-4-deoxy-alpha-L-arabinopyranosyl ditrans,octacis-undecaprenyl phosphate:KDO2-lipid IVA 4-amino-4-deoxy-beta-L-arabinopyranosyltransferase (R09774), EC 2.4.2.43
   Di[3-deoxy-D-manno-octulosonyl]-lipid IV(A) + Undecaprenyl phosphate alpha-L-Ara4N <=> di-trans,poly-cis-Undecaprenyl phosphate + alpha-Kdo-(2->4)-alpha-Kdo-(2->6)-[4-P-L-Ara4N]-lipid IVA  (system)
   Genes: BP0398

68. 4-amino-4-deoxy-alpha-L-arabinopyranosyl ditrans,octacis-undecaprenyl phosphate:KDO2-lipid A 4-amino-4-deoxy-alpha-L-arabinopyranosyltransferase (R09781), EC 2.4.2.43
   Di[3-deoxy-D-manno-octulosonyl]-lipid A + Undecaprenyl phosphate alpha-L-Ara4N <=> di-trans,poly-cis-Undecaprenyl phosphate + alpha-Kdo-(2->4)-alpha-Kdo-(2->6)-[4-P-L-Ara4N]-lipid A  (system)
   Genes: BP0398

69. glutaryl-CoA:electron-transfer flavoprotein 2,3-oxidoreductase (R10074), EC 1.3.8.6
   Glutaryl-CoA + Electron-transferring flavoprotein <=> Glutaconyl-1-CoA + Reduced electron-transferring flavoprotein  (system)
   Genes: BP1537

70. geranylgeranyl-diphosphate:geranylgeranyl-diphosphate geranylgeranyltransferase (15-cis-phytoene forming) (R10177), EC 2.5.1.32
   2 Geranylgeranyl diphosphate <=> 2 Diphosphate + 15-cis-Phytoene  (system)
   Genes: BP1219 or BP1220

71. UDP-N-acetyl-alpha-D-galactosamine:N,N'-diacetyl-alpha-D-bacillosaminyl-diphospho-tritrans,heptacis-undecaprenol 3-alpha-N-acetyl-D-galactosaminyltransferase (R10188), EC 2.4.1.290
   UDP-N-acetyl-D-galactosamine + N,N'-Diacetyl-alpha-D-bacillosaminyldiphospho-tritrans,heptacis-undecaprenol <=> UDP + N-Acetyl-D-galactosaminyl-alpha-(1->3)-N,N'-diacetyl-alpha-D-bacillosaminyldiphospho-tritrans,heptacis-undecaprenol  (system)
   Genes: BP3143

72. tRNA(adenine34) aminohydrolase (R10223), EC 3.5.4.33
   H2O + tRNA adenine <=> Ammonia + tRNA hypoxanthine  (system)
   Genes: BP1700

73. ATP:L-threonyl,bicarbonate adenylyltransferase (R10463), EC 2.7.7.87
   ATP + H+ + L-Threonine + HCO3- <=> H2O + Diphosphate + L-Threonylcarbamoyladenylate  (system)
   Genes: BP1528

74. L-threonylcarbamoyladenylate:adenine in tRNA N6-L-threonylcarbamoyltransferase (R10648), EC 2.3.1.234
   tRNA adenine + L-Threonylcarbamoyladenylate <=> AMP + N6-L-Threonylcarbamoyladenine in tRNA  (system)
   Genes: BP1716

75. 4-Trimethylammoniobutanoyl-CoA:L-carnitine CoA-transferase (R10644), EC 2.8.3.21
   L-Carnitine + 4-Trimethylammoniobutanoyl-CoA <=> 4-Trimethylammoniobutanoate + L-Carnitinyl-CoA  (system)
   Genes: BP2559 or BP0438 or BP1353 or BP0199 or BP3849 or BP0253

76. (E)-4-(trimethylammonio)but-2-enoyl-CoA:L-carnitine CoA-transferase (R10643), EC 2.8.3.21
   L-Carnitine + (E)-4-(Trimethylammonio)but-2-enoyl-CoA <=> (E)-4-(Trimethylammonio)but-2-enoate + L-Carnitinyl-CoA  (system)
   Genes: BP2559 or BP0438 or BP1353 or BP0199 or BP3849 or BP0253

77. L-carnitinyl-CoA hydro-lyase [(E)-4-(trimethylammonio)but-2-enoyl-CoA-forming] (R10675), EC 4.2.1.149
   L-Carnitinyl-CoA <=> H2O + (E)-4-(Trimethylammonio)but-2-enoyl-CoA  (system)
   Genes: BP0627 or BP3198 or BP3706 or BP3844 or BP0662

78. 5'-triphospho-[mRNA] diphosphatase (R10816), EC 3.6.1.-
   H2O + 5'-Triphospho-[mRNA] <=> Diphosphate + 5'-Phospho-[mRNA]  (system)
   Genes: BP3349

79. ATP:HCO3- phosphotransferase (R10948), EC 6.3.5.5
   ATP + HCO3- <=> ADP + Carboxyphosphate  (system)
   Genes: BP1453 or BP1452

80. R10949, EC 6.3.5.5
   Ammonia + Carboxyphosphate <=> Orthophosphate + Carbamate  (system)
   Genes: BP1453 or BP1452

81. NADH phosphohydrolase (R11104), EC 3.6.1.22
   H2O + NADH <=> AMP + NMNH  (system)
   Genes: BP3711

82. nucleoside-3',5'-bisphosphate 3'-phosphohydrolase (R11188), EC 3.1.3.97
   H2O + Nucleoside 3',5'-bisphosphate <=> Orthophosphate + Nucleoside 5'-phosphate  (system)
   Genes: BP1116

83. 1-palmitoyl-2-acyl-sn-glycero-3-phosphocholine:lipid A in lipopolysaccharide palmitoyltransferase (R11223), EC 2.3.1.251
   Palmitoylphosphatidylcholine + Hexa-acyl lipid A in lipopolysaccharide <=> 2-Acyl-sn-glycero-3-phosphocholine + Hepta-acyl lipid A in lipopolysaccharide  (system)
   Genes: BP3006

84. dimethylallyl-phosphate:FMNH2 prenyltransferase (R11225), EC 2.5.1.129
   Reduced FMN + Dimethylallyl phosphate <=> Orthophosphate + Prenylated FMNH2  (system)
   Genes: BP0681

85. CTP:8-amino-3,8-dideoxy-D-manno-octulosonate cytidylyltransferase (R11396), EC 2.7.7.90
   CTP + 8-Amino-3,8-dideoxy-D-manno-octulosonate <=> Diphosphate + CMP-8-amino-3,8-dideoxy-beta-D-manno-octulosonate  (system)
   Genes: BP2768

86. L-leucyl-tRNA(Leu):[protein] N-terminal L-glutamate leucyltransferase (R11547), EC 2.3.2.29
   L-Leucyl-tRNA + L-Glutamyl-protein <=> tRNA(Leu) + L-Leucyl-L-glutamyl-protein  (system)
   Genes: BP3443

87. L-leucyl-tRNA(Leu):[protein] N-terminal L-aspartate leucyltransferase (R11548), EC 2.3.2.29
   L-Leucyl-tRNA + L-Aspartyl-protein <=> tRNA(Leu) + L-Leucyl-L-aspartyl-protein  (system)
   Genes: BP3443

88. Ferrocytochrome-c:oxygen oxidoreductase (R00081), EC 1.7.2.1, 1.9.3.1
   Oxygen + 4 H+ + 4 Ferrocytochrome c <=> 2 H2O + 4 Ferricytochrome c  (system)
   Genes: BP3743 or BP2932 or BP2730 or BP3744 or BP3740

89. nitrite:(acceptor) oxidoreductase (R01106), EC 1.7.99.4
   H2O + Nitrite + 2 Ferricytochrome c <=> 2 H+ + 2 Ferrocytochrome c + Nitrate  (system)
   Genes: BP1472

90. L-glutamate:ferredoxin oxidoreductase (deaminating) (R10086), EC 1.4.7.1
   H2O + L-Glutamate + 2 Oxidized ferredoxin <=> Ammonia + 2-Oxoglutarate + 2 H+ + 2 Reduced ferredoxin  (system)
   Genes: BP3753 or BP3521

91. (2S,3S)-3-methylphenylalanine:2-oxoglutarate aminotransferase (R10845), EC 2.6.1.57, 2.6.1.107
   2-Oxoglutarate + (2S,3S)-3-Methylphenylalanine <=> L-Glutamate + (3S)-2-Oxo-3-phenylbutanoate  (system)
   Genes: BP1795 or BP2858

Genes: BP3743, BP2932, BP2730, BP3744, BP3740, BP2120, BP3425, BP1116, BP1348, BP1861, BP3560, BP1841, BP1472, BP0229, BP1163, BP3215, BP1002, BP2774, BP1126, BP0995, BP0618, BP1729, BP0629, BP0628, BP0993, BP1121, BP2291, BP1150, BP2441, BP2554, BP2854, BP0772, BP1128, BP2841, BP2094, BP1785, BP1672, BP0859, BP1668, BP0464, BP1222, BP2454, BP3244, BP0219, BP1132, BP3419, BP0842, BP0844, BP0845, BP0846, BP0847, BP0848, BP0852, BP1691, BP0853, BP0854, BP1207, BP2157, BP0465, BP0919, BP0467, BP0789, BP0784, BP3453, BP0773, BP1538, BP0860, BP1860, BP1535, BP0790, BP2280, BP0958, BP1049, BP0252, BP2693, BP3052, BP3107, BP0487, BP1827, BP0130, BP2039, BP3713, BP0722, BP2875, BP0246, BP0449, BP0889, BP2996, BP1910, BP3591, BP0791, BP0474, BP1445, BP0634, BP0625, BP3071, BP2864, BP0777, BP3708, BP3528, BP3068, BP0217, BP0627, BP3277, BP0635, BP3706, BP0029, BP1782, BP2093, BP3844, BP0662, BP0417, BP0145, BP3305, BP1446, BP0309, BP3304, BP2063, BP3848, BP0534, BP2550, BP2789, BP1813, BP3507, BP1441, BP2893, BP3151, BP0900, BP1609, BP2444, BP1718, BP3059, BP0239, BP2933, BP1818, BP3009, BP2210, BP1912, BP0161, BP0095, BP0388, BP0398, BP1537, BP3753, BP3521, BP1219, BP1220, BP3143, BP1700, BP1528, BP2559, BP0438, BP1353, BP0199, BP3849, BP0253, BP1041, BP1716, BP0545, BP3695, BP3198, BP0679, BP1762, BP3349, BP1795, BP2858, BP1453, BP1452, BP3711, BP3006, BP0681, BP2768, BP1799, BP1842, BP3443